One subsystem of The Consensus Genome-Scale Metabolic Model of Yeast (hongzhonglu/digital_cell_course), a genome-scale metabolic model of Saccharomyces cerevisiae S288C: 4 reactions and 6 genes.

1. chitin synthase, EC 2.4.1.16
   UDP-N-acetyl-alpha-D-glucosamine → chitin + H+ + UDP  (cytoplasm)
   Genes: CHS3 [YBR023C] or CHS2 [YBR038W] or CHS1 [YNL192W]
   Evidence: PMID 16408321
   KEGG R02335; MetaNetX MNXR107446

2. glucosamine-6-phosphate deaminase
   alpha-D-glucosamine 6-phosphate + H2O → ammonium + D-fructose 6-phosphate  (cytoplasm)
   Evidence: PMID 369615
   MetaNetX MNXR125024

3. NADH:ferricytochrome-b5 oxidoreductase, EC 1.6.2.2
   NADH + 2 Ferricytochrome b5 ⇌ H+ + NAD + 2 Ferrocytochrome b5  (endoplasmic reticulum membrane)
   Genes: CBR1 [YIL043C] or PGA3 [YML125C]
   KEGG R00100; MetaNetX MNXR106388
   Note: added after new annotation (PR #142)

4. NADH-cytochrome b5 reductase 1 (EC 1.6.2.2) (Microsomal cytochrome b reductase) (P35)
   NADH + 2 Ferricytochrome b5 ⇌ H+ + NAD + 2 Ferrocytochrome b5  (mitochondrion)
   Genes: CBR1 [YIL043C] or MCR1 [YKL150W] or PGA3 [YML125C]
   KEGG R00100; MetaNetX MNXR106388
   Note: added after new annotation (PR #142)

Genes: CHS3, CHS2, CHS1, CBR1, PGA3, MCR1

Subsystem: Amino sugar and nucleotide sugar metabolism